BPE_RA12 (Devlin-Moyer/macaw): Terpenoid backbone biosynthesis
Organism: an organism or community that the file does not name
13 reactions and 10 genes.

- CTP + 2-C-Methyl-D-erythritol 4-phosphate <=> Diphosphate + 4-(Cytidine 5'-diphospho)-2-C-methyl-D-erythritol in the system. CTP: 2-C-Methyl-D-erythritol 4-phosphate cytidylyltransferase (EC 2.7.7.60), encoded by BP0865.
- ATP + 4-(Cytidine 5'-diphospho)-2-C-methyl-D-erythritol <=> ADP + 2-Phospho-4-(cytidine 5'-diphospho)-2-C-methyl-D-erythritol in the system. ATP:4-(Cytidine 5'-diphospho)-2-C-methyl-D-erythritol 2-phosphotransferase (EC 2.7.1.148), encoded by BP3126.
- 2-Phospho-4-(cytidine 5'-diphospho)-2-C-methyl-D-erythritol <=> CMP + 2-C-Methyl-D-erythritol 2,4-cyclodiphosphate in the system. 2-Phospho-4-(cytidine 5'-diphospho)-2-C-methyl-D-erythritol CMP-lyase (cyclizing) (EC 4.6.1.12), encoded by BP0866.
- 2 Reduced ferredoxin + 2-C-Methyl-D-erythritol 2,4-cyclodiphosphate <=> H2O + 2 Oxidized ferredoxin + 1-Hydroxy-2-methyl-2-butenyl 4-diphosphate in the system. (E)-4-hydroxy-3-methylbut-2-en-1-yl-diphosphate:oxidized ferredoxin oxidoreductase (hydrating) (EC 1.17.7.1), encoded by BP2199.
- 2 H+ + 2 Reduced ferredoxin + 1-Hydroxy-2-methyl-2-butenyl 4-diphosphate <=> H2O + Isopentenyl diphosphate + 2 Oxidized ferredoxin in the system. isopentenyl-diphosphate:ferredoxin oxidoreductase (EC 1.17.7.4), encoded by BP1237.
- Isopentenyl diphosphate + Dimethylallyl diphosphate <=> Diphosphate + Geranyl diphosphate in the system. Dimethylallyl-diphosphate:isopentenyl-diphosphate dimethylallyltranstransferase (EC 2.5.1.1), encoded by BP2799.
- Isopentenyl diphosphate + Geranyl diphosphate <=> Diphosphate + trans,trans-Farnesyl diphosphate in the system. Geranyl-diphosphate:isopentenyl-diphosphate geranyltrans-transferase (EC 2.5.1.10), encoded by BP2799.
- 8 Isopentenyl diphosphate + trans,trans-Farnesyl diphosphate <=> 8 Diphosphate + di-trans,poly-cis-Undecaprenyl diphosphate in the system. (2E,6E)-farnesyl-diphosphate:isopentenyl-diphosphate cistransferase (adding 8 isopentenyl units) (EC 2.5.1.31), encoded by BP1423.
- 5 Isopentenyl diphosphate + trans,trans-Farnesyl diphosphate <=> 5 Diphosphate + all-trans-Octaprenyl diphosphate in the system. (2E,6E)-farnesyl-diphosphate:isopentenyl-diphosphate farnesyltranstransferase (adding 5 isopentenyl units) (EC 2.5.1.90), encoded by BP0751.
- H2O + 2 Oxidized ferredoxin + Dimethylallyl diphosphate <=> 2 H+ + 2 Reduced ferredoxin + 1-Hydroxy-2-methyl-2-butenyl 4-diphosphate in the system. dimethylallyl diphosphate:ferredoxin oxidoreductase (EC 1.17.7.4), encoded by BP1237.
- H2O + Oxidized flavodoxin + 1-Hydroxy-2-methyl-2-butenyl 4-diphosphate <=> Reduced flavodoxin + 2-C-Methyl-D-erythritol 2,4-cyclodiphosphate in the system. (E)-4-hydroxy-3-methylbut-2-en-1-yl-diphosphate:oxidized flavodoxin oxidoreductase (EC 1.17.7.3), encoded by BP2199.
- NADP+ + 2-C-Methyl-D-erythritol 4-phosphate <=> NADPH + H+ + 1-Deoxy-D-xylulose 5-phosphate in the system. 1-Deoxy-D-xylulose-5-phosphate isomeroreductase (EC 1.1.1.267), encoded by BP1425.
- H2O + S-Farnesyl protein <=> Peptide + Protein C-terminal S-farnesyl-L-cysteine in the system. CAAX protease (EC 3.4.22.-, 3.4.24.84), encoded by BP2688.

Genes: BP2799, BP0865, BP3126, BP0866, BP1425, BP1237, BP1423, BP2199, BP0751, BP2688